Lysine degradation in Cutibacterium acnes SK137
Subsystem of 553199.9 (emmamglass/PATHGENN), a genome-scale metabolic model of Cutibacterium acnes SK137. It holds 3 reactions and 2 genes.
The model file names no subsystems; reactions are grouped by the subsystem or pathway that their identifiers have in BiGG, VMH, KEGG or MetaCyc, so a group may be only a fragment of its pathway.
The model names genes by KEGG entries, such as pak:HMPREF0675_5353. These are probably homologs, not this organism's own genes.

reaction | equation | compartment | EC | gene rule | PMID
2,5-Diaminohexanoate:NAD+ oxidoreductase (deaminating) | 2,5-Diaminohexanoate + H2O + NAD ⇌ 2-Amino-5-oxohexanoate + NADH + NH3 + H+ | cytosol | 1.4.1.12 | pak:HMPREF0675_5353 | -
2,5-Diaminohexanoate:NADP+ oxidoreductase (deaminating) | H2O + NADP + 2,5-Diaminohexanoate ⇌ NADPH + NH3 + H+ + 2-Amino-5-oxohexanoate | cytosol | 1.4.1.12 | pak:HMPREF0675_5353 | -
glutarate-semialdehyde:NAD+ oxidoreductase | 5-Oxopentanoate + H2O + NAD ⇌ Glutarate + NADH + 2 H+ | cytosol | 1.2.1.20 | pak:HMPREF0675_3079 | -

Genes: pak:HMPREF0675_5353, pak:HMPREF0675_3079